One subsystem of AGORA2 Streptococcus salivarius K12, a genome-scale metabolic model of Streptococcus salivarius K12, version 2.01: 170 reactions and 37 genes (part 2 of 2).

- Choline + NADP+ ⇌ betaine aldehyde + H+ + NADPH in the cytosol. Choline dehydrogenase (NADP), encoded by RSSL_RS05825 or RSSL_RS09655.
- ATP + Choline → ADP + choline phosphate(1-) + H+ in the cytosol. Choline Kinase (EC 2.7.1.32), encoded by WP_002890312.1 or RSSL_RS02805. Rhea 12840; KEGG R01021; MetaNetX MNXR96702.
- 1,2-Diacyl-sn-glycerol (didodecanoyl, n-C12:0) + ATP → ADP + H+ + 1,2-didodecanoyl-sn-glycerol 3-phosphate in the cytosol. diacylglycerol kinase (n-C12:0) (EC 2.7.1.107), encoded by WP_002891548.1 or RSSL_RS03240. MetaNetX MNXR94179.
- CTP + H+ + 1,2-didodecanoyl-sn-glycerol 3-phosphate → CDP-1,2-didodecanoylglycerol + Diphosphate in the cytosol. CDP-diacylglycerol synthetase (n-C12:0) (EC 2.7.7.41), encoded by RSSL_RS01140 or WP_002889800.1. MetaNetX MNXR68647.
- CDP-1,2-didodecanoylglycerol + Glycerol 3-phosphate → CMP + H+ + Phosphatidylglycerophosphate (didodecanoyl, n-C12:0) in the cytosol. Phosphatidylglycerol synthase (n-C12:0) (EC 2.7.8.5), encoded by WP_002892178.1 or RSSL_RS10135. MetaNetX MNXR69692.
- H2O + Phosphatidylglycerophosphate (didodecanoyl, n-C12:0) → Phosphatidylglycerol (didodecanoyl, n-C12:0) + phosphate in the cytosol. phosphatidylglycerol phosphate phosphatase (n-C14:0) (EC 3.1.3.27), encoded by RSSL_RS01210. MetaNetX MNXR69680.
- 1,2-Diacyl-sn-glycerol (ditetradecanoyl, n-C14:0) + ATP → ADP + H+ + 1,2-ditetradecanoyl-sn-glycerol 3-phosphate in the cytosol. diacylglycerol kinase (n-C14:0) (EC 2.7.1.107), encoded by WP_002891548.1 or RSSL_RS03240. MetaNetX MNXR94180.
- 1,2-Diacyl-sn-glycerol (ditetradec-7-enoyl, n-C14:1) + ATP → ADP + H+ + 1,2-ditetradec-7-enoyl-sn-glycerol 3-phosphate in the cytosol. diacylglycerol kinase (n-C14:1) (EC 2.7.1.107), encoded by WP_002891548.1 or RSSL_RS03240. MetaNetX MNXR94181.
- CTP + H+ + 1,2-ditetradec-7-enoyl-sn-glycerol 3-phosphate → CDP-1,2-ditetradec-7-enoylglycerol + Diphosphate in the cytosol. CDP-diacylglycerol synthetase (n-C14:1) (EC 2.7.7.41), encoded by WP_002889800.1 or RSSL_RS01140. MetaNetX MNXR68649.
- CDP-1,2-ditetradec-7-enoylglycerol + Glycerol 3-phosphate → CMP + H+ + Phosphatidylglycerophosphate (ditetradec-7-enoyl, n-C14:1) in the cytosol. Phosphatidylglycerol synthase (n-C14:1) (EC 2.7.8.5), encoded by RSSL_RS10135 or WP_002892178.1. MetaNetX MNXR69694.
- H2O + Phosphatidylglycerophosphate (ditetradec-7-enoyl, n-C14:1) → Phosphatidylglycerol (ditetradec-7-enoyl, n-C14:1) + phosphate in the cytosol. phosphatidylglycerol phosphate phosphatase (n-C14:1) (EC 3.1.3.27), encoded by RSSL_RS01210. MetaNetX MNXR94244.
- 1,2-Diacyl-sn-glycerol (dihexadecanoyl, n-C16:0) + ATP → ADP + H+ + 1,2-dihexadecanoyl-sn-glycerol 3-phosphate in the cytosol. diacylglycerol kinase (n-C16:0) (EC 2.7.1.107), encoded by RSSL_RS03240 or WP_002891548.1. MetaNetX MNXR82117.
- 1,2-Diacyl-sn-glycerol (dihexadec-9-enoyl, n-C16:1) + ATP → ADP + H+ + 1,2-dihexadec-9-enoyl-sn-glycerol 3-phosphate in the cytosol. diacylglycerol kinase (n-C16:1) (EC 2.7.1.107), encoded by WP_002891548.1 or RSSL_RS03240. MetaNetX MNXR94182.
- CTP + H+ + 1,2-dihexadec-9-enoyl-sn-glycerol 3-phosphate → CDP-1,2-dihexadec-9-enoylglycerol + Diphosphate in the cytosol. CDP-diacylglycerol synthetase (n-C16:1) (EC 2.7.7.41), encoded by RSSL_RS01140 or WP_002889800.1. MetaNetX MNXR68652.
- CDP-1,2-dihexadec-9-enoylglycerol + Glycerol 3-phosphate → CMP + H+ + Phosphatidylglycerophosphate (dihexadec-9-enoyl, n-C16:1) in the cytosol. Phosphatidylglycerol synthase (n-C16:1) (EC 2.7.8.5), encoded by WP_002892178.1 or RSSL_RS10135. MetaNetX MNXR69697.
- H2O + Phosphatidylglycerophosphate (dihexadec-9-enoyl, n-C16:1) → Phosphatidylglycerol (dihexadec-9-enoyl, n-C16:1) + phosphate in the cytosol. phosphatidylglycerol phosphate phosphatase (n-C16:1) (EC 3.1.3.27), encoded by RSSL_RS01210. MetaNetX MNXR69685.
- 1,2-Diacyl-sn-glycerol (dioctadec-11-enoyl, n-C18:1) + ATP → ADP + H+ + 1,2-dioctadec-11-enoyl-sn-glycerol 3-phosphate in the cytosol. diacylglycerol kinase (n-C18:1) (EC 2.7.1.107), encoded by RSSL_RS03240 or WP_002891548.1. MetaNetX MNXR94184.
- CTP + H+ + 1,2-dioctadec-11-enoyl-sn-glycerol 3-phosphate → CDP-1,2-dioctadec-11-enoylglycerol + Diphosphate in the cytosol. CDP-diacylglycerol synthetase (n-C18:1) (EC 2.7.7.41), encoded by WP_002889800.1 or RSSL_RS01140. MetaNetX MNXR68654.
- CDP-1,2-dioctadec-11-enoylglycerol + Glycerol 3-phosphate → CMP + H+ + Phosphatidylglycerophosphate (dioctadec-11-enoyl, n-C18:1) in the cytosol. Phosphatidylglycerol synthase (n-C18:1) (EC 2.7.8.5), encoded by WP_002892178.1 or RSSL_RS10135. MetaNetX MNXR69699.
- H2O + Phosphatidylglycerophosphate (dioctadec-11-enoyl, n-C18:1) → Phosphatidylglycerol (dioctadec-11-enoyl, n-C18:1) + phosphate in the cytosol. phosphatidylglycerol phosphate phosphatase (n-C18:1) (EC 3.1.3.27), encoded by RSSL_RS01210. MetaNetX MNXR69687.
- (2-Aminoethyl)phosphonate + CTP + H+ → CMP-2-aminoethylphosphonate + Diphosphate in the cytosol. Ethanolamine-Phosphate Cytidylyltransferase (EC 2.7.7.14), encoded by RSSL_RS08350.
- 1,2-Dianteisopentadecanoyl-sn-glycerol + ATP → ADP + H+ + 1,2-dianteisopentadecanoyl-sn-glycerol 3-phosphate (12-methyl-tetradecanoyl, anteiso-C15) in the cytosol. anteisopentadecanoyl-Diacylglycerol kinase (EC 2.7.1.107), encoded by WP_002891548.1 or RSSL_RS03240. MetaNetX MNXR28714.
- 1,2-Diisohexadecanoyl-sn-glycerol + ATP → ADP + H+ + 1,2-diisohexadecanoyl-sn-glycerol 3-phosphate (14-methyl-pentadecanoyl, iso-C16) in the cytosol. isohexadecanoyl-Diacylglycerol kinase (EC 2.7.1.107), encoded by RSSL_RS03240 or WP_002891548.1. MetaNetX MNXR28715.
- 1,2-Diisopentadecanoyl-sn-glycerol + ATP → ADP + H+ + 1,2-diisopentadecanoyl-sn-glycerol 3-phosphate (13-methyl-tetradecanoyl, iso-C15) in the cytosol. isopentadecanoyl-Diacylglycerol kinase (EC 2.7.1.107), encoded by WP_002891548.1 or RSSL_RS03240. MetaNetX MNXR28713.
- 1,2-Diisotetradecanoyl-sn-glycerol + ATP → ADP + H+ + 1,2-diisotetradecanoyl-sn-glycerol 3-phosphate (12-methyl-tridecanoyl, iso-C14) in the cytosol. isotetradecanoyl-Diacylglycerol kinase (EC 2.7.1.107), encoded by WP_002891548.1 or RSSL_RS03240. MetaNetX MNXR28712.
- 2-Acyl-Sn-Glycero-3-Phosphocholine ⇌ lysophosphatidylcholine in the cytosol. Lysolecithin 2,3-acylmutase, encoded by RSSL_RS04195 or WP_002890697.1.
- 1-Acyl-sn-glycero-3-phosphoethanolamine (n-C12:0) + H2O → laurate + sn-Glycero-3-phosphoethanolamine + H+ in the cytosol. Lysophospholipase L1 (2-acylglycerophosphoethanolamine, n-C12:0) (EC 3.1.1.5), encoded by WP_002890394.1. MetaNetX MNXR94194.
- 1-Acyl-sn-glycero-3-phosphoethanolamine (n-C14:0) + H2O → sn-Glycero-3-phosphoethanolamine + H+ + tetradecanoate (n-C14:0) in the cytosol. Lysophospholipase L1 (2-acylglycerophosphoethanolamine, n-C14:0) (EC 3.1.1.5), encoded by WP_002890394.1. MetaNetX MNXR3277.
- 1-Acyl-sn-glycero-3-phosphoethanolamine (n-C14:1) + H2O → sn-Glycero-3-phosphoethanolamine + H+ + tetradecenoate (n-C14:1) in the cytosol. Lysophospholipase L1 (2-acylglycerophosphoethanolamine, n-C14:1) (EC 3.1.1.5), encoded by WP_002890394.1. MetaNetX MNXR94195.
- 1-Acyl-sn-glycero-3-phosphoethanolamine (n-C16:0) + H2O → sn-Glycero-3-phosphoethanolamine + H+ + Hexadecanoate (n-C16:0) in the cytosol. Lysophospholipase L1 (2-acylglycerophosphoethanolamine, n-C16:0) (EC 3.1.1.5), encoded by WP_002890394.1. MetaNetX MNXR3279.
- 1-Acyl-sn-glycero-3-phosphoethanolamine (n-C16:1) + H2O → sn-Glycero-3-phosphoethanolamine + H+ + Hexadecenoate (n-C16:1) in the cytosol. Lysophospholipase L1 (2-acylglycerophosphoethanolamine, n-C16:1) (EC 3.1.1.5), encoded by WP_002890394.1. MetaNetX MNXR94196.
- 1-Acyl-sn-glycero-3-phosphoethanolamine (n-C18:0) + H2O → sn-Glycero-3-phosphoethanolamine + H+ + octadecanoate (n-C18:0) in the cytosol. Lysophospholipase L1 (2-acylglycerophosphoethanolamine, n-C18:0) (EC 3.1.1.5), encoded by WP_002890394.1. MetaNetX MNXR80382.
- 1-Acyl-sn-glycero-3-phosphoethanolamine (n-C18:1) + H2O → sn-Glycero-3-phosphoethanolamine + H+ + octadecenoate (n-C18:1) in the cytosol. Lysophospholipase L1 (2-acylglycerophosphoethanolamine, n-C18:1) (EC 3.1.1.5), encoded by WP_002890394.1. MetaNetX MNXR80383.
- 1-Acyl-sn-glycero-3-phosphoglycerol (n-C12:0) + H2O → laurate + Glycerophosphoglycerol + H+ in the cytosol. Lysophospholipase L1 (2-acylglycerophosphoglycerol, n-C12:0) (EC 3.1.1.5), encoded by WP_002890394.1. MetaNetX MNXR94197.
- 1-Acyl-sn-glycero-3-phosphoglycerol (n-C14:0) + H2O → Glycerophosphoglycerol + H+ + tetradecanoate (n-C14:0) in the cytosol. Lysophospholipase L1 (2-acylglycerophosphoglycerol, n-C14:0) (EC 3.1.1.5), encoded by WP_002890394.1. MetaNetX MNXR94198.
- 1-Acyl-sn-glycero-3-phosphoglycerol (n-C14:1) + H2O → Glycerophosphoglycerol + H+ + tetradecenoate (n-C14:1) in the cytosol. Lysophospholipase L1 (2-acylglycerophosphoglycerol, n-C14:1) (EC 3.1.1.5), encoded by WP_002890394.1. MetaNetX MNXR94199.
- 1-Acyl-sn-glycero-3-phosphoglycerol (n-C16:0) + H2O → Glycerophosphoglycerol + H+ + Hexadecanoate (n-C16:0) in the cytosol. Lysophospholipase L1 (2-acylglycerophosphoglycerol, n-C16:0) (EC 3.1.1.5), encoded by WP_002890394.1. MetaNetX MNXR94200.
- 1-Acyl-sn-glycero-3-phosphoglycerol (n-C16:1) + H2O → Glycerophosphoglycerol + H+ + Hexadecenoate (n-C16:1) in the cytosol. Lysophospholipase L1 (2-acylglycerophosphoglycerol, n-C16:1) (EC 3.1.1.5), encoded by WP_002890394.1. MetaNetX MNXR94201.
- 1-Acyl-sn-glycero-3-phosphoglycerol (n-C18:0) + H2O → Glycerophosphoglycerol + H+ + octadecanoate (n-C18:0) in the cytosol. Lysophospholipase L1 (2-acylglycerophosphoglycerol, n-C18:0) (EC 3.1.1.5), encoded by WP_002890394.1. MetaNetX MNXR94202.
- 1-Acyl-sn-glycero-3-phosphoglycerol (n-C18:1) + H2O → Glycerophosphoglycerol + H+ + octadecenoate (n-C18:1) in the cytosol. Lysophospholipase L1 (2-acylglycerophosphoglycerol, n-C18:1) (EC 3.1.1.5), encoded by WP_002890394.1. MetaNetX MNXR69346.
- 2-dodecanoyl-sn-glycerol 3-phosphate + H2O → laurate + Glycerol 3-phosphate + 2 H+ in the cytosol. Lysophospholipase L2 (2-acylglycerophosphotidate, n-C12:0) (EC 3.1.1.5), encoded by WP_002890394.1. MetaNetX MNXR69347.
- Dodecanoyl-ACP (n-C12:0ACP) + Glycerol 3-phosphate → 1-acyl-sn-glycerol 3-phosphate(2-) + acyl carrier protein in the cytosol. glycerol-3-phosphate acyltransferase (C12:0) (EC 2.3.1.15), encoded by WP_002890350.1 or ((RSSL_RS00140 or RSSL_RS10365) and RSSL_RS02960). MetaNetX MNXR55513.
- 1-acyl-sn-glycerol 3-phosphate(2-) + Dodecanoyl-ACP (n-C12:0ACP) → acyl carrier protein + 1,2-didodecanoyl-sn-glycerol 3-phosphate in the cytosol. 1-tetradecanoyl-sn-glycerol 3-phosphate O-acyltransferase (n-C12:0) (EC 2.3.1.51), encoded by WP_002891566.1 or RSSL_RS07945. MetaNetX MNXR68311.
- 1-acyl-sn-glycerol 3-phosphate(2-) + H2O → laurate + Glycerol 3-phosphate + H+ in the cytosol. Lysophospholipase L1 (2-acylglycerophosphotidate, n-C12:0) (EC 3.1.1.5), encoded by WP_002890394.1. MetaNetX MNXR3269.
- Glycerol 3-phosphate + Myristoyl-ACP (n-C14:0ACP) → 1-tetradecanoyl-sn-glycerol 3-phosphate + acyl carrier protein in the cytosol. glycerol-3-phosphate acyltransferase (C14:0) (EC 2.3.1.15), encoded by WP_002890350.1 or (RSSL_RS02960 and (RSSL_RS10365 or RSSL_RS00140)). MetaNetX MNXR69065.
- 1-tetradecanoyl-sn-glycerol 3-phosphate + Myristoyl-ACP (n-C14:0ACP) → acyl carrier protein + 1,2-ditetradecanoyl-sn-glycerol 3-phosphate in the cytosol. 1-tetradecanoyl-sn-glycerol 3-phosphate O-acyltransferase (n-C14:0) (EC 2.3.1.51), encoded by WP_002891566.1 or RSSL_RS07945. MetaNetX MNXR81582.
- 1-tetradecanoyl-sn-glycerol 3-phosphate + H2O → Glycerol 3-phosphate + H+ + tetradecanoate (n-C14:0) in the cytosol. Lysophospholipase L1 (2-acylglycerophosphotidate, n-C14:0) (EC 3.1.1.5), encoded by WP_002890394.1. MetaNetX MNXR3270.
- Glycerol 3-phosphate + cis-tetradec-7-enoyl-[acyl-carrier protein] (n-C14:1) → 1-tetradec-7-enoyl-sn-glycerol 3-phosphate + acyl carrier protein in the cytosol. glycerol-3-phosphate acyltransferase (C14:1) (EC 2.3.1.15), encoded by WP_002890350.1 or ((RSSL_RS10365 or RSSL_RS00140) and RSSL_RS02960). MetaNetX MNXR69066.
- 1-tetradec-7-enoyl-sn-glycerol 3-phosphate + cis-tetradec-7-enoyl-[acyl-carrier protein] (n-C14:1) → acyl carrier protein + 1,2-ditetradec-7-enoyl-sn-glycerol 3-phosphate in the cytosol. 1-tetradec-7-enoyl-sn-glycerol 3-phosphate O-acyltransferase (n-C14:1) (EC 2.3.1.51), encoded by RSSL_RS07945 or WP_002891566.1. MetaNetX MNXR68313.
- 1-tetradec-7-enoyl-sn-glycerol 3-phosphate + H2O → Glycerol 3-phosphate + H+ + tetradecenoate (n-C14:1) in the cytosol. Lysophospholipase L1 (2-acylglycerophosphotidate, n-C14:1) (EC 3.1.1.5), encoded by WP_002890394.1. MetaNetX MNXR69333.
- Glycerol 3-phosphate + Palmitoyl-ACP (n-C16:0ACP) → 1-hexadecanoyl-sn-glycerol 3-phosphate + acyl carrier protein in the cytosol. glycerol-3-phosphate acyltransferase (C16:0) (EC 2.3.1.15), encoded by WP_002890350.1 or (RSSL_RS02960 and (RSSL_RS10365 or RSSL_RS00140)). MetaNetX MNXR69067.
- 1-hexadecanoyl-sn-glycerol 3-phosphate + Palmitoyl-ACP (n-C16:0ACP) → acyl carrier protein + 1,2-dihexadecanoyl-sn-glycerol 3-phosphate in the cytosol. 1-hexadecanoyl-sn-glycerol 3-phosphate O-acyltransferase (n-C16:0) (EC 2.3.1.51), encoded by RSSL_RS07945 or WP_002891566.1. MetaNetX MNXR81583.
- 1-hexadecanoyl-sn-glycerol 3-phosphate + H2O → Glycerol 3-phosphate + H+ + Hexadecanoate (n-C16:0) in the cytosol. Lysophospholipase L1 (2-acylglycerophosphotidate, n-C16:0) (EC 3.1.1.5), encoded by WP_002890394.1. MetaNetX MNXR69334.
- Glycerol 3-phosphate + cis-hexadec-9-enoyl-[acyl-carrier protein] (n-C16:1) → 1-hexadec-9-enoyl-sn-glycerol 3-phosphate + acyl carrier protein in the cytosol. glycerol-3-phosphate acyltransferase (C16:1) (EC 2.3.1.15), encoded by WP_002890350.1 or (RSSL_RS02960 and (RSSL_RS00140 or RSSL_RS10365)). MetaNetX MNXR82925.
- 1-hexadec-9-enoyl-sn-glycerol 3-phosphate + cis-hexadec-9-enoyl-[acyl-carrier protein] (n-C16:1) → acyl carrier protein + 1,2-dihexadec-9-enoyl-sn-glycerol 3-phosphate in the cytosol. 1-hexadec-7-enoyl-sn-glycerol 3-phosphate O-acyltransferase (n-C16:1) (EC 2.3.1.51), encoded by WP_002891566.1 or RSSL_RS07945. MetaNetX MNXR81585.
- 1-hexadec-9-enoyl-sn-glycerol 3-phosphate + H2O → Glycerol 3-phosphate + H+ + Hexadecenoate (n-C16:1) in the cytosol. Lysophospholipase L1 (2-acylglycerophosphotidate, n-C16:1) (EC 3.1.1.5), encoded by WP_002890394.1. MetaNetX MNXR80380.
- Glycerol 3-phosphate + Octadecanoyl-ACP (n-C18:0ACP) → 1-octadecanoyl-sn-glycerol 3-phosphate + acyl carrier protein in the cytosol. glycerol-3-phosphate acyltransferase (C18:0) (EC 2.3.1.15), encoded by WP_002890350.1 or ((RSSL_RS00140 or RSSL_RS10365) and RSSL_RS02960). MetaNetX MNXR82926.
- 1-octadecanoyl-sn-glycerol 3-phosphate + Octadecanoyl-ACP (n-C18:0ACP) → acyl carrier protein + 1,2-dioctadecanoyl-sn-glycerol 3-phosphate in the cytosol. 1-octadecanoyl-sn-glycerol 3-phosphate O-acyltransferase (n-C18:0) (EC 2.3.1.51), encoded by WP_002891566.1 or RSSL_RS07945. MetaNetX MNXR81586.
- 1-octadecanoyl-sn-glycerol 3-phosphate + H2O → Glycerol 3-phosphate + H+ + octadecanoate (n-C18:0) in the cytosol. Lysophospholipase L1 (2-acylglycerophosphotidate, n-C18:0) (EC 3.1.1.5), encoded by WP_002890394.1. MetaNetX MNXR69336.
- Glycerol 3-phosphate + cis-octadec-11-enoyl-[acyl-carrier protein] (n-C18:1) → 1-octadec-11-enoyl-sn-glycerol 3-phosphate + acyl carrier protein in the cytosol. glycerol-3-phosphate acyltransferase (C18:1) (EC 2.3.1.15), encoded by WP_002890350.1 or ((RSSL_RS00140 or RSSL_RS10365) and RSSL_RS02960). MetaNetX MNXR82928.
- 1-octadec-11-enoyl-sn-glycerol 3-phosphate + cis-octadec-11-enoyl-[acyl-carrier protein] (n-C18:1) → acyl carrier protein + 1,2-dioctadec-11-enoyl-sn-glycerol 3-phosphate in the cytosol. 1-octadec-7-enoyl-sn-glycerol 3-phosphate O-acyltransferase (n-C18:1) (EC 2.3.1.51), encoded by RSSL_RS07945 or WP_002891566.1. MetaNetX MNXR81588.
- 1-octadec-11-enoyl-sn-glycerol 3-phosphate + H2O → Glycerol 3-phosphate + H+ + octadecenoate (n-C18:1) in the cytosol. Lysophospholipase L1 (2-acylglycerophosphotidate, n-C18:1) (EC 3.1.1.5), encoded by WP_002890394.1. MetaNetX MNXR69337.
- CTP + Glycerol 3-phosphate + H+ → CDPglycerol + Diphosphate in the cytosol. glycerol-3-phosphate cytidylyltransferase (EC 2.7.7.39), no gene assigned. MetaNetX MNXR99874.
- Glycerol 3-phosphate + NAD+ ⇌ Dihydroxyacetone phosphate + H+ + NADH in the cytosol. Glycerol-3-Phosphate Dehydrogenase (NAD) (EC 1.1.1.94), encoded by RSSL_RS09420 or RSSL_RS09420. MetaNetX MNXR2438.
- Dihydroxyacetone phosphate + H2O → glycerone + phosphate in the cytosol. Alkaline Phosphatase (EC 3.1.3.1), encoded by WP_002890455.1. MetaNetX MNXR662.
- Acyl coenzyme A + Dihydroxyacetone phosphate ⇌ 1-acylglycerone 3-phosphate(2-) + CoA + H+ in the cytosol. Acyl-CoA:glycerone-phosphate O-acyltransferase, encoded by RSSL_RS04435 or WP_002890754.1.
- Glycerol 3-phosphate + NADP+ → Dihydroxyacetone phosphate + H+ + NADPH in the cytosol. glycerol-3-phosphate dehydrogenase (NADP) (EC 1.1.1.94), encoded by RSSL_RS09420 or RSSL_RS09420. Rhea 11099; KEGG R00844; MetaNetX MNXR99877.
- Glycerol 3-phosphate + Ubiquinone-8 → Dihydroxyacetone phosphate + Ubiquinol-8 in the cytosol. glycerol-3-phosphate dehydrogenase (ubiquinone-8) (EC 1.1.99.5), encoded by WP_037598511.1. MetaNetX MNXR69074.
- FAD + Glycerol 3-phosphate → Dihydroxyacetone phosphate + FADH2 in the cytosol. glycerol 3 phosphate dehydrogenase FAD (EC 1.1.5.3), encoded by WP_037598511.1. MetaNetX MNXR82937.
- 2-tetradecanoyl-sn-glycerol 3-phosphate + H2O → Glycerol 3-phosphate + 2 H+ + tetradecanoate (n-C14:0) in the cytosol. Lysophospholipase L2 (2-acylglycerophosphotidate, n-C14:0) (EC 3.1.1.5), encoded by WP_002890394.1. MetaNetX MNXR69348.
- 2-tetradec-7-enoyl-sn-glycerol 3-phosphate + H2O → Glycerol 3-phosphate + 2 H+ + tetradecenoate (n-C14:1) in the cytosol. Lysophospholipase L2 (2-acylglycerophosphotidate, n-C14:1) (EC 3.1.1.5), encoded by WP_002890394.1. MetaNetX MNXR69349.
- 2-hexadecanoyl-sn-glycerol 3-phosphate + H2O → Glycerol 3-phosphate + 2 H+ + Hexadecanoate (n-C16:0) in the cytosol. Lysophospholipase L2 (2-acylglycerophosphotidate, n-C16:0) (EC 3.1.1.5), encoded by WP_002890394.1. MetaNetX MNXR83224.
- 2-hexadec-9-enoyl-sn-glycerol 3-phosphate + H2O → Glycerol 3-phosphate + 2 H+ + Hexadecenoate (n-C16:1) in the cytosol. Lysophospholipase L2 (2-acylglycerophosphotidate, n-C16:1) (EC 3.1.1.5), encoded by WP_002890394.1. MetaNetX MNXR80385.
- 2-octadecanoyl-sn-glycerol 3-phosphate + H2O → Glycerol 3-phosphate + 2 H+ + octadecanoate (n-C18:0) in the cytosol. Lysophospholipase L2 (2-acylglycerophosphotidate, n-C18:0) (EC 3.1.1.5), encoded by WP_002890394.1. MetaNetX MNXR83225.
- 2-octadec-11-enoyl-sn-glycerol 3-phosphate + H2O → Glycerol 3-phosphate + 2 H+ + octadecenoate (n-C18:1) in the cytosol. Lysophospholipase L2 (2-acylglycerophosphotidate, n-C18:1) (EC 3.1.1.5), encoded by WP_002890394.1. MetaNetX MNXR69352.
- 2-Acyl-sn-glycero-3-phosphoethanolamine (n-C12:0) + H2O → laurate + sn-Glycero-3-phosphoethanolamine + H+ in the cytosol. Lysophospholipase L2 (2-acylglycerophosphoethanolamine, n-C12:0) (EC 3.1.1.5), encoded by WP_002890394.1. MetaNetX MNXR94217.
- 2-Acyl-sn-glycero-3-phosphoethanolamine (n-C14:0) + H2O → sn-Glycero-3-phosphoethanolamine + H+ + tetradecanoate (n-C14:0) in the cytosol. Lysophospholipase L2 (2-acylglycerophosphoethanolamine, n-C14:0) (EC 3.1.1.5), encoded by WP_002890394.1. MetaNetX MNXR3312.
- 2-Acyl-sn-glycero-3-phosphoethanolamine (n-C14:1) + H2O → sn-Glycero-3-phosphoethanolamine + H+ + tetradecenoate (n-C14:1) in the cytosol. Lysophospholipase L2 (2-acylglycerophosphoethanolamine, n-C14:1) (EC 3.1.1.5), encoded by WP_002890394.1. MetaNetX MNXR94218.
- 2-Acyl-sn-glycero-3-phosphoethanolamine (n-C16:0) + H2O → sn-Glycero-3-phosphoethanolamine + H+ + Hexadecanoate (n-C16:0) in the cytosol. Lysophospholipase L2 (2-acylglycerophosphoethanolamine, n-C16:0) (EC 3.1.1.5), encoded by WP_002890394.1. MetaNetX MNXR69370.
- 2-Acyl-sn-glycero-3-phosphoethanolamine (n-C16:1) + H2O → sn-Glycero-3-phosphoethanolamine + H+ + Hexadecenoate (n-C16:1) in the cytosol. Lysophospholipase L2 (2-acylglycerophosphoethanolamine, n-C16:1) (EC 3.1.1.5), encoded by WP_002890394.1. MetaNetX MNXR94219.
- 2-Acyl-sn-glycero-3-phosphoethanolamine (n-C18:0) + H2O → sn-Glycero-3-phosphoethanolamine + H+ + octadecanoate (n-C18:0) in the cytosol. Lysophospholipase L2 (2-acylglycerophosphoethanolamine, n-C18:0) (EC 3.1.1.5), encoded by WP_002890394.1. MetaNetX MNXR69371.
- 2-Acyl-sn-glycero-3-phosphoethanolamine (n-C18:1) + H2O → sn-Glycero-3-phosphoethanolamine + H+ + octadecenoate (n-C18:1) in the cytosol. Lysophospholipase L2 (2-acylglycerophosphoethanolamine, n-C18:1) (EC 3.1.1.5), encoded by WP_002890394.1. MetaNetX MNXR94220.
- 2-Acyl-sn-glycero-3-phosphoglycerol (n-C12:0) + H2O → laurate + Glycerophosphoglycerol + H+ in the cytosol. Lysophospholipase L2 (2-acylglycerophosphoglycerol, n-C12:0) (EC 3.1.1.5), encoded by WP_002890394.1. MetaNetX MNXR94221.
- 2-Acyl-sn-glycero-3-phosphoglycerol (n-C14:0) + H2O → Glycerophosphoglycerol + H+ + tetradecanoate (n-C14:0) in the cytosol. Lysophospholipase L2 (2-acylglycerophosphoglycerol, n-C14:0) (EC 3.1.1.5), encoded by WP_002890394.1. MetaNetX MNXR94222.
- 2-Acyl-sn-glycero-3-phosphoglycerol (n-C14:1) + H2O → Glycerophosphoglycerol + H+ + tetradecenoate (n-C14:1) in the cytosol. Lysophospholipase L2 (2-acylglycerophosphoglycerol, n-C14:1) (EC 3.1.1.5), encoded by WP_002890394.1. MetaNetX MNXR94223.
- 2-Acyl-sn-glycero-3-phosphoglycerol (n-C16:0) + H2O → Glycerophosphoglycerol + H+ + Hexadecanoate (n-C16:0) in the cytosol. Lysophospholipase L2 (2-acylglycerophosphoglycerol, n-C16:0) (EC 3.1.1.5), encoded by WP_002890394.1. MetaNetX MNXR94224.
- 2-Acyl-sn-glycero-3-phosphoglycerol (n-C16:1) + H2O → Glycerophosphoglycerol + H+ + Hexadecenoate (n-C16:1) in the cytosol. Lysophospholipase L2 (2-acylglycerophosphoglycerol, n-C16:1) (EC 3.1.1.5), encoded by WP_002890394.1. MetaNetX MNXR94225.
- 2-Acyl-sn-glycero-3-phosphoglycerol (n-C18:0) + H2O → Glycerophosphoglycerol + H+ + octadecanoate (n-C18:0) in the cytosol. Lysophospholipase L2 (2-acylglycerophosphoglycerol, n-C18:0) (EC 3.1.1.5), encoded by WP_002890394.1. MetaNetX MNXR94226.
- 2-Acyl-sn-glycero-3-phosphoglycerol (n-C18:1) + H2O → Glycerophosphoglycerol + H+ + octadecenoate (n-C18:1) in the cytosol. Lysophospholipase L2 (2-acylglycerophosphoglycerol, n-C18:1) (EC 3.1.1.5), encoded by WP_002890394.1. MetaNetX MNXR94227.
- CTP + O-phosphonatoethanaminium(1-) + H+ → CDP-ethanolamine(1-) + Diphosphate in the cytosol. Phosphoethanolamine Cytidyltransferase (EC 2.7.7.14), encoded by RSSL_RS08350. Rhea 24595; KEGG R02038; MetaNetX MNXR102498.
- 1-alkyl 2-acylglycerol + CDP-ethanolamine(1-) + H+ → 1-alkyl 2-acylglycerol 3-phosphoethanolamine + CMP + H2O in the cytosol. Alkyl Acylglycerol Phosphoethanolamine Transferase, encoded by RSSL_RS08670 or WP_002891748.1.

Subsystem: Glycerophospholipid metabolism